AGORA2 Escherichia coli TW06591: Starch and sucrose metabolism
Organism: Escherichia coli TW06591
20 reactions and 14 genes.

1. Amylomaltase (maltotriose) (AMALT1), EC 2.4.1.25
   Maltose + maltotriose → D-glucose + Maltotetraose  (cytosol)
   Genes: ECTW06591_RS06505
   MetaNetX MNXR94163

2. Maltose phosphorylase (MLTP4), EC 2.4.1.8
   Maltose + phosphate ⇌ beta D-Glucose 1-phosphate + D-glucose  (cytosol)
   Genes: ECTW06591_RS18260 and ECTW06591_RS18260
   MetaNetX MNXR93724

3. alpha,alpha-Trehalose:orthophosphate beta-D-glucosyltransferase (TREGLUDR2), EC 2.4.1.64
   phosphate + Trehalose ⇌ beta D-Glucose 1-phosphate + D-glucose  (cytosol)
   Genes: ECTW06591_RS18260 and ECTW06591_RS18260
   MetaNetX MNXR93767

4. Amylomaltase (maltotetraose) (AMALT2), EC 2.4.1.25
   Maltose + Maltotetraose → D-glucose + maltopentaose  (cytosol)
   Genes: ECTW06591_RS06505
   MetaNetX MNXR94164

5. Amylomaltase (maltopentaose) (AMALT3), EC 2.4.1.25
   Maltose + maltopentaose → D-glucose + Maltohexaose  (cytosol)
   Genes: ECTW06591_RS06505
   MetaNetX MNXR94165

6. Amylomaltase (maltohexaose) (AMALT4), EC 2.4.1.25
   Maltose + Maltohexaose → D-glucose + maltoheptaose  (cytosol)
   Genes: ECTW06591_RS06505
   MetaNetX MNXR94166

7. Maltodextrin phosphorylase (maltoheptaose) (MLTP3), EC 2.4.1.1
   maltoheptaose + phosphate ⇌ D-Glucose 1-phosphate + Maltohexaose  (cytosol)
   Genes: ECTW06591_RS06500
   MetaNetX MNXR39736

8. Maltodextrin phosphorylase (maltopentaose) (MLTP1), EC 2.4.1.1
   maltopentaose + phosphate ⇌ D-Glucose 1-phosphate + Maltotetraose  (cytosol)
   Genes: ECTW06591_RS06500
   MetaNetX MNXR83380

9. Maltodextrin phosphorylase (maltohexaose) (MLTP2), EC 2.4.1.1
   Maltohexaose + phosphate ⇌ D-Glucose 1-phosphate + maltopentaose  (cytosol)
   Genes: ECTW06591_RS06500
   MetaNetX MNXR39735

10. 1,4-beta-D-Glucan glucohydrolase, reversible (BGLAr), EC 3.2.1.21
   cellobiose + H2O ⇌ 2 beta D-glucose  (cytosol)
   Genes: ECTW06591_RS12835
   MetaNetX MNXR14507

11. glycogen synthase (ADPGlc) (GLCS1), EC 2.4.1.21
   ADP alpha-D-glucoside(2-) → ADP + Glycogen + H+  (cytosol)
   Genes: ECTW06591_RS06425
   MetaNetX MNXR80378

12. glycogen phosphorylase (GLCP)
   Glycogen + phosphate → D-Glucose 1-phosphate  (cytosol)
   Genes: ECTW06591_RS06500 or ECTW06591_RS06430
   MetaNetX MNXR93939

13. Alpha-Glucosidase (MALT), EC 3.2.1.20
   H2O + Maltose → 2 D-glucose  (cytosol)
   Genes: ECTW06591_RS24185
   KEGG R00028; MetaNetX MNXR101350

14. maltose-6-phosphate hydrolase (MALT6PH), EC 3.2.1.122
   H2O + Maltose 6-phosphate → D-Glucose 6-phosphate + D-glucose  (cytosol)
   Genes: ECTW06591_RS04790
   MetaNetX MNXR93691

15. alpha,alpha-trehalose-phosphate synthase (UDP-forming) (TRE6PS), EC 2.4.1.15
   D-Glucose 6-phosphate + UDPglucose → H+ + alpha,alpha-Trehalose 6-phosphate + UDP  (cytosol)
   Genes: ECTW06591_RS14660
   MetaNetX MNXR69996

16. trehalose-6-phosphate hydrolase (TRE6PH), EC 3.2.1.93
   H2O + alpha,alpha-Trehalose 6-phosphate → D-Glucose 6-phosphate + D-glucose  (cytosol)
   Genes: ECTW06591_RS02010
   MetaNetX MNXR93690

17. trehalose-phosphatase (TRE6PP), EC 3.1.3.12
   H2O + alpha,alpha-Trehalose 6-phosphate → phosphate + Trehalose  (cytosol)
   Genes: ECTW06591_RS14655
   MetaNetX MNXR5121

18. Alpha, Alpha-Trehalase (TREH), EC 3.2.1.28
   H2O + Trehalose → 2 D-glucose  (cytosol)
   Genes: ECTW06591_RS05810
   KEGG R06103; MetaNetX MNXR95163

19. maltose O-acetyltransferase (MALTATr), EC 2.3.1.79
   Acetyl-CoA + Maltose ⇌ Acetyl-maltose + CoA  (cytosol)
   Genes: ECTW06591_RS23885
   MetaNetX MNXR3392

20. UDPglucose Pyrophosphohydrolase (UDPGP), EC 3.6.1.45, 3.6.1.8, 3.6.1.9
   H2O + UDPglucose → D-Glucose 1-phosphate + 2 H+ + UMP  (cytosol)
   Genes: ECTW06591_RS23780
   KEGG R00287; MetaNetX MNXR105070